Vitamin B6 metabolism in an organism that the file does not name
Subsystem of Clostridium_sp_SS2_1 (ChildrenGutMicrobialGEMs), a genome-scale metabolic model of an organism that the file does not name. It holds 7 reactions.

1. ATP:pyridoxal 5'-phosphotransferase (rxn00124), EC 2.7.1.35
   ATP + Pyridoxal <=> ADP + Pyridoxal phosphate  (cytosol)

2. ATP:pyridoxal 5'-phosphotransferase (rxn01807), EC 2.7.1.35
   ATP + PM <=> ADP + Pyridoxamine phosphate  (cytosol)

3. ATP:pyridoxal 5'-phosphotransferase (rxn01396), EC 2.7.1.-
   ATP + Pyridoxol <=> ADP + Pyridoxine phosphate  (cytosol)

4. O-Phospho-4-hydroxy-L-threonine phospho-lyase (adding water) (rxn03446), EC 4.2.3.1
   H2O + 4-(Phosphonooxy)-threonine => H+ + Phosphate + 4-Hydroxy-L-threonine  (cytosol)

5. D-erythrose 4-phosphate:NAD+ oxidoreductase (rxn01331), EC 1.2.1.72
   H2O + NAD + D-Erythrose4-phosphate => 2 H+ + NADH + 4-Phosphoerythronate  (cytosol)

6. O-Phospho-4-hydroxy-L-threonine:2-oxoglutarate aminotransferase (rxn03445), EC 2.6.1.52
   2-Oxoglutarate + 4-(Phosphonooxy)-threonine <=> L-Glutamate + 2-Oxo-3-hydroxy-4-phosphobutanoate  (cytosol)

7. rxn05116
   H+ + 2-Amino-3-oxo-4-phosphonooxybutyrate => CO2 + 3-Amino-2-oxopropyl phosphate  (cytosol)
   Genes: unknown gene